Path2Models BMID000000140804: alpha-Linolenic acid metabolism
Organism: Jonesia denitrificans (strain ATCC 14870 / DSM 20603 / CIP 55134)
10 reactions and 5 genes.
The model assigns no subsystems; reactions are grouped by the KEGG pathway of their KEGG reaction, so a group may be only a fragment of its pathway. Arrows are two-way because the pipeline did not curate directions.

1. R07896, EC 1.3.3.6
   FADH2 + OPC4-trans-2-enoyl-CoA <=> OPC4-CoA + FAD  (intracellular)
   Genes: Jden_2376
   KEGG R07896

2. R07895, EC 2.3.1.16
   CoA + OPC6-3-ketoacyl-CoA <=> acetyl-CoA(4-) + OPC4-CoA  (intracellular)
   Genes: Jden_1394 or MetaCyc_GH77_1438_MONOMER
   KEGG R07895

3. R07899, EC 2.3.1.16
   CoA + OPC4-3-ketoacyl-CoA <=> acetyl-CoA(4-) + jasmonoyl-CoA  (intracellular)
   Genes: Jden_1394 or MetaCyc_GH77_1438_MONOMER
   KEGG R07899

4. R07902, EC 3.1.2.20, 3.2.1.-
   H2O + jasmonoyl-CoA <=> H(+) + CoA + (+)-7-iso-jasmonate  (intracellular)
   Genes: MetaCyc_GH77_965_MONOMER
   KEGG R07902

5. R07891, EC 2.3.1.16
   CoA + OPC8-3-ketoacyl-CoA <=> acetyl-CoA(4-) + OPC6-CoA  (intracellular)
   Genes: Jden_1394 or MetaCyc_GH77_1438_MONOMER
   KEGG R07891

6. R07892, EC 1.3.3.6
   FADH2 + OPC6-trans-2-enoyl-CoA <=> OPC6-CoA + FAD  (intracellular)
   Genes: Jden_2376
   KEGG R07892

7. R07888, EC 1.3.3.6
   FADH2 + OPC8-trans-2-enoyl-CoA <=> OPC8-CoA + FAD  (intracellular)
   Genes: Jden_2376
   KEGG R07888

8. R07890, EC 1.1.1.211, 1.1.1.35
   H(+) + NADH(2-) + OPC8-3-ketoacyl-CoA <=> OPC8-3-hydroxyacyl-CoA + NAD(+)  (intracellular)
   Genes: MetaCyc_GH77_1439_MONOMER
   KEGG R07890

9. R07894, EC 1.1.1.211, 1.1.1.35
   H(+) + NADH(2-) + OPC6-3-ketoacyl-CoA <=> OPC6-3-hydroxyacyl-CoA + NAD(+)  (intracellular)
   Genes: MetaCyc_GH77_1439_MONOMER
   KEGG R07894

10. R07898, EC 1.1.1.211, 1.1.1.35
   H(+) + NADH(2-) + OPC4-3-ketoacyl-CoA <=> OPC4-3-hydroxyacyl-CoA + NAD(+)  (intracellular)
   Genes: MetaCyc_GH77_1439_MONOMER
   KEGG R07898